Cardiolipin Biosynthesis CL(15:0/21:0/i-22:0/24:0) (SMP0662769)

Organism: Rattus norvegicus
Category: Metabolite Pathway / Metabolic
Propagated by homology from SMP0222255

Description:
Cardiolipin (CL) is an important component of the inner mitochondrial membrane where it constitutes about 20% of the total lipid composition. It is essential for the optimal function of numerous enzymes that are involved in mitochondrial energy metabolism (Wikipedia). Cardiolipin biosynthesis occurs mainly in the mitochondria, but there also exists an alternative synthesis route for CDP-diacylglycerol that takes place in the endoplasmic reticulum. This second route may supplement this pathway. All membrane-localized enzymes are coloured dark green in the image. First, dihydroxyacetone phosphate (or glycerone phosphate) from glycolysis is used by the cytosolic enzyme glycerol-3-phosphate dehydrogenase [NAD(+)] to synthesize sn-glycerol 3-phosphate. Second, the mitochondrial outer membrane enzyme glycerol-3-phosphate acyltransferase esterifies an acyl-group to the sn-1 position of sn-glycerol 3-phosphate to form 1-acyl-sn-glycerol 3-phosphate (lysophosphatidic acid or LPA). Third, the enzyme 1-acyl-sn-glycerol-3-phosphate acyltransferase converts LPA into phosphatidic acid (PA or 1,2-diacyl-sn-glycerol 3-phosphate) by esterifying an acyl-group to the sn-2 position of the glycerol backbone. PA is then transferred to the inner mitochondrial membrane to continue cardiolipin synthesis. Fourth, magnesium-dependent phosphatidate cytidylyltransferase catalyzes the conversion of PA into CDP-diacylglycerol. Fifth, CDP-diacylglycerol--glycerol-3-phosphate 3-phosphatidyltransferase synthesizes phosphatidylglycerophosphate (PGP). Sixth, phosphatidylglycerophosphatase and protein-tyrosine phosphatase dephosphorylates PGP to form phosphatidylglycerol (PG). Last, cardiolipin synthase catalyzes the synthesis of cardiolipin by transferring a phosphatidyl group from a second CDP-diacylglycerol to PG. It requires a divalent metal cation cofactor.

References:
PMID 15057822, PMID 22673903, PMID 15489334, PMID 15632090